# De Novo Triacylglycerol Biosynthesis TG(16:1(9Z)/20:1(11Z)/18:2(9Z,12Z)) (SMP0154532, PW156201)

Organism: Bos taurus
Category: Metabolite Pathway / Metabolic
Propagated by homology from SMP0021373

## Description
A triglyceride (TG, triacylglycerol, TAG, or triacylglyceride) is an ester derived from glycerol and three fatty acids. Triglycerides are the main constituents of body fat in humans and other animals, as well as vegetable fat. They are also present in the blood to enable the bidirectional transference of adipose fat and blood glucose from the liver, and are a major component of human skin oils. (Wikipedia) De novo biosynthesis of triglycerides is also known as the phosphatidic acid pathway, and it is mainly associated with the liver and adipose tissue. All membrane-localized enzymes are coloured dark green in the image. First, dihydroxyacetone phosphate (or glycerone phosphate) from glycolysis is used by the cytosolic enzyme glycerol-3-phosphate dehydrogenase [NAD(+)] to synthesize sn-glycerol 3-phosphate. Second, the mitochondrial outer membrane enzyme glycerol-3-phosphate acyltransferase esterifies an acyl-group to the sn-1 position of sn-glycerol 3-phosphate to form 1-acyl-sn-glycerol 3-phosphate (lysophosphatidic acid or LPA). The next three steps are localized to the endoplasmic reticulum membrane. The enzyme 1-acyl-sn-glycerol-3-phosphate acyltransferase converts LPA into phosphatidic acid (1,2-diacyl-sn-glycerol 3-phosphate) by esterifying an acyl-group to the sn-2 position of the glycerol backbone. Next, magnesium-dependent phosphatidate phosphatase catalyzes the conversion of phosphatidic acid into diacylglycerol. Last, the enzyme diacylglycerol O-acyltransferase synthesizes triacylglycerol from diacylglycerol and a fatty acyl-CoA.

## Proteins
Glycerol-3-phosphate dehydrogenase [NAD(+)], cytoplasmic (GPD1, Q5EA88)

## Metabolites
Coenzyme A; DG(16:1(9Z)/20:1(11Z)/0:0); Dihydroxyacetone phosphate; Glycerol 3-phosphate; Gondoyl-CoA; Hydrogen Ion; Linoleoyl-CoA; LysoPA(16:1(9Z)/0:0); NAD; NADH; PA(16:1(9Z)/20:1(11Z)); Palmitoleyl-CoA; Phosphate; TG(16:1(9Z)/20:1(11Z)/18:2(9Z,12Z)); Water

## Reactions among these elements
1. Dihydroxyacetone phosphate + NADH => Glycerol 3-phosphate + NAD; enzyme: Glycerol-3-phosphate dehydrogenase [NAD(+)], cytoplasmic (GPD1)
2. Palmitoleyl-CoA + Glycerol 3-phosphate => Coenzyme A + LysoPA(16:1(9Z)/0:0); enzyme: Glycerol-3-phosphate acyltransferase (GNPAT), glycerol-3-phosphate acyltransferase
3. LysoPA(16:1(9Z)/0:0) + Gondoyl-CoA => Coenzyme A + PA(16:1(9Z)/20:1(11Z)); enzyme: 1-Acyl-sn-glycerol-3-phosphate acyltransferase (AGPAT1)
4. PA(16:1(9Z)/20:1(11Z)) + Water => DG(16:1(9Z)/20:1(11Z)/0:0) + Phosphate; enzyme: Phosphatidate phosphatase
5. DG(16:1(9Z)/20:1(11Z)/0:0) + Linoleoyl-CoA => TG(16:1(9Z)/20:1(11Z)/18:2(9Z,12Z)) + Coenzyme A; enzyme: Diacylglycerol O-acyltransferase

## References
PMID 16305752, PMID 16276094, PMID 11860120, PMID 19393038, PMID 11827942, PMID 12077321